One subsystem of Path2Models BMID000000141664, a genome-scale metabolic model of Ruminococcus albus (strain ATCC 27210 / DSM 20455 / JCM 14654 / NCDO 2250 / 7): 14 reactions and 13 genes.
The model assigns no subsystems; reactions are grouped by the KEGG pathway of their KEGG reaction, so a group may be only a fragment of its pathway. Arrows are two-way because the pipeline did not curate directions.

1. oxalosuccinate carboxy-lyase (2-oxoglutarate-forming), EC 1.1.1.41, 1.1.1.42, 4.1.1.-
   H(+) + oxalatosuccinate(3-) <-> CO(2) + 2-oxoglutarate  (intracellular)
   Genes: Rumal_3116

2. Isocitrate:NAD+ oxidoreductase (decarboxylating), EC 1.1.1.286, 1.1.1.41
   NAD(+) + isocitrate(3-) <-> NADH(2-) + CO(2) + 2-oxoglutarate  (intracellular)
   Genes: Rumal_3116

3. ATP:oxaloacetate carboxy-lyase (transphosphorylating;phosphoenolpyruvate-forming), EC 4.1.1.49
   CO(2) + ADP + phosphoenolpyruvate <-> ATP + oxaloacetate  (intracellular)
   Genes: Rumal_1789

4. acetyl-CoA:oxaloacetate C-acetyltransferase (thioester-hydrolysing), EC 2.3.3.1, 2.3.3.3, 4.1.3.7
   H2O + acetyl-CoA(4-) + oxaloacetate <-> H(+) + CoA + citrate  (intracellular)
   Genes: Rumal_0561

5. citrate hydro-lyase (cis-aconitate-forming), EC 4.2.1.3, 4.2.1.4
   H2O + cis-aconitate(3-) <-> citrate  (intracellular)
   Genes: Rumal_3111

6. acetyl-CoA:oxaloacetate C-acetyltransferase [(pro-S)-carboxymethyl-forming, ADP-phosphorylating], EC 2.3.3.8, 4.1.3.6
   CoA + citrate + ATP <-> acetyl-CoA(4-) + oxaloacetate + ADP + phosphate  (intracellular)
   Genes: Rumal_0561

7. pyruvate:ferredoxin 2-oxidoreductase (CoA-acetylating), EC 1.2.7.-, 1.2.7.1
   H(+) + CO(2) + reduced ferredoxin + acetyl-CoA(4-) <-> CoA + oxidized ferredoxin + pyruvate  (intracellular)
   Genes: Rumal_1173 or Rumal_0032

8. pyruvate:thiamin diphosphate acetaldehydetransferase (decarboxylating), EC 1.2.4.1, 2.2.1.6, 4.1.1.1
   H(+) + H(+) + pyruvate + Thiamine diphosphate <-> CO(2) + 2-Hydroxyethyl-ThPP  (intracellular)
   Genes: Rumal_0494 or Rumal_0496 or Rumal_0605

9. GTP:oxaloacetate carboxy-lyase (adding GTP;phosphoenolpyruvate-forming), EC 4.1.1.32
   H(+) + oxaloacetate + GTP <-> CO(2) + GDP(2-) + phosphoenolpyruvate  (intracellular)
   Genes: Rumal_1789

10. ITP:oxaloacetate carboxy-lyase (adding ITP; phosphoenolpyruvate-forming), EC 4.1.1.32, 4.1.1.49
   H(+) + CO(2) + phosphoenolpyruvate + IDP <-> ITP(3-) + oxaloacetate  (intracellular)
   Genes: Rumal_1789

11. Pyruvate:carbon-dioxide ligase (ADP-forming), EC 6.4.1.1
   pyruvate + ATP + bicarbonate <-> H(+) + oxaloacetate + ADP + phosphate  (intracellular)
   Genes: Rumal_0626 or Rumal_1190

12. Isocitrate:NADP+ oxidoreductase, EC 1.1.1.42
   H(+) + oxalatosuccinate(3-) + NADPH <-> NADP(+) + isocitrate(3-)  (intracellular)
   Genes: Rumal_3116

13. isocitrate hydro-lyase (cis-aconitate-forming), EC 4.2.1.3
   H2O + cis-aconitate(3-) <-> isocitrate(3-)  (intracellular)
   Genes: Rumal_3111

14. (S)-malate hydro-lyase (fumarate-forming), EC 4.2.1.2
   H2O + fumarate(2-) <-> (S)-malate  (intracellular)
   Genes: Rumal_0350 or Rumal_3058

Subsystem: Citrate cycle (TCA cycle)